Path2Models BMID000000141012: Biosynthesis of siderophore group nonribosomal peptides
Organism: Aeromonas hydrophila subsp. hydrophila (strain ATCC 7966 / NCIB 9240)
3 reactions and 4 genes.
The model assigns no subsystems; reactions are grouped by the KEGG pathway of their KEGG reaction, so a group may be only a fragment of its pathway. Arrows are two-way because the pipeline did not curate directions.

reaction | equation | compartment | EC | gene rule | PMID
chorismate hydroxymutase | chorismate(2-) <-> isochorismate(2-) | intracellular | 5.4.4.2, 5.4.99.6 | AHA_RS02660 [AHA_0532] or amoC [AHA_2479] | -
Isochorismate pyruvate-hydrolase | H2O + isochorismate(2-) <-> 2,3-dihydroxy-2,3-dihydrobenzoate + pyruvate | intracellular | 3.3.2.1 | amoB [AHA_2477] | -
2,3-dihydro-2,3-dihydroxybenzoate:NAD+ oxidoreductase | H(+) + NADH(2-) + 2,3-dihydroxybenzoate <-> 2,3-dihydroxy-2,3-dihydrobenzoate + NAD(+) | intracellular | 1.3.1.28 | amoA [AHA_2475] | -